One subsystem of 471876.6 (emmamglass/PATHGENN), a genome-scale metabolic model of Streptococcus pyogenes NZ131: 17 reactions and 19 genes.
The model file names no subsystems; reactions are grouped by the subsystem or pathway that their identifiers have in BiGG, VMH, KEGG or MetaCyc, so a group may be only a fragment of its pathway.
The model names genes by KEGG entries, such as mpl:Mpal_1220. These are probably homologs, not this organism's own genes.

- L-Serine + Acetyl-CoA ⇌ O-Acetyl-L-serine + CoA in the cytosol. Serine Acetyltransferase (EC 2.3.1.30), encoded by mpl:Mpal_1220 or soz:Spy49_1606c.
- H2S + O-Acetyl-L-serine → Acetate + L-Cysteine in the cytosol. Cysteine Synthase (EC 2.5.1.47, 2.5.1.65), encoded by soz:Spy49_1251.
- H2O + L-Cysteine → H2S + NH3 + Pyruvate + H+ in the cytosol. L-Cysteine Hydrogen-Sulfide-Lyase (Deaminating; Pyruvate-Forming) (EC 4.1.99.1, 4.4.1.1, 4.4.1.28), encoded by spi:MGAS10750_Spy0152 or fia:NA23_01565.
- L-Cystine + H2O ⇌ Thiocysteine + NH3 + Pyruvate in the cytosol. L-Cystine L-Cysteine-Lyase (Deaminating) (EC 4.4.1.1, 4.4.1.8), encoded by spi:MGAS10750_Spy0152 or fia:NA23_01565.
- Mercaptopyruvate + Sulfite ⇌ Pyruvate + H2S2O3 in the cytosol. 3-Mercaptopyruvate:cyanide sulfurtransferase (EC 2.8.1.2), encoded by frx:F7310_00590.
- O-Acetyl-L-homoserine + H2S → Acetate + Homocysteine in the cytosol. O-Acetyl-L-Homoserine:Hydrogen Sulfide S-(3-Amino-3-Carboxypropyl)Transferase (EC 2.5.1.49, 4.2.99.10), encoded by mbry:B1812_01580.
- 5-Methyltetrahydrofolate + Homocysteine ⇌ L-Methionine + Tetrahydrofolate in the cytosol. 5-Methyltetrahydrofolate:L-homocysteine S-methyltransferase (EC 2.1.1.13), encoded by daa:AKL17_2636.
- L-Methionine + H2O + ATP → Phosphate + PPi + S-Adenosyl-L-methionine + H+ in the cytosol. Methionine Adenosyltransferase (EC 2.5.1.6), encoded by soz:Spy49_0455 or spm:spyM18_1372.
- DNA cytosine + S-Adenosyl-L-methionine ⇌ DNA 5-methylcytosine + S-Adenosyl-homocysteine + H+ in the cytosol. DNA (cytosine-5-)-methyltransferase (EC 2.1.1.37), encoded by ank:AnaeK_3948 or rch:RUM_11950.
- H2O + S-Adenosyl-homocysteine ⇌ S-Ribosylhomocysteine + Adenine in the cytosol. S-Adenosyl-L-homocysteine homocysteinylribohydrolase (EC 3.2.2.9), encoded by spb:M28_Spy0354.
- 5-Methylthioadenosine + H2O ⇌ 5-Methylthio-D-ribose + Adenine in the cytosol. 5'-methylthioadenosine nucleosidase (EC 3.2.2.16, 3.2.2.9), encoded by spb:M28_Spy0354.
- S-Ribosylhomocysteine → N-(3-Oxododecanoyl)homoserine lactone + Homocysteine in the cytosol. S-(5-deoxy-D-ribos-5-yl)-L-homocysteine homocysteine-lyase[(4S)-4,5-dihydroxypentan-2,3-dione-forming] (EC 4.4.1.21), encoded by spy:SPy_1642.
- H2O + L-Methionine + trdox ⇌ L-Methionine S-oxide + trdrd in the cytosol. L-methionine:oxidized-thioredoxin S-oxidoreductase (EC 1.8.4.13, 1.8.4.14), encoded by spf:SpyM50747.
- 4-methylthio 2-oxobutyrate + L-Glutamate ⇌ 2-Oxoglutarate + L-Methionine in the cytosol. 2-keto-4-methylthiobutyrate transamination (EC 2.6.1.5, 2.6.1.57), encoded by mdv:C5Q96_00430.
- (2R)-2-azaniumyl-4-{[(2R)-2-azaniumyl-2-carboxylatoethyl]sulfanyl}butanoate + H2O → Homocysteine + NH3 + Pyruvate in the cytosol. Beta-cystathionase (EC 4.4.1.8), encoded by spi:MGAS10750_Spy0152 or fia:NA23_01565.
- L-Serine ⇌ Dehydroalanine + H2O in the cytosol. L-Serine hydro-lyase (deaminating) (EC 4.3.1.17), encoded by spm:spyM18_2225 or soz:Spy49_1794.
- 3-Mercaptolactate + NAD ⇌ NADH + H+ + Mercaptopyruvate in the cytosol. 3-Mercaptolactate:NAD+ oxidoreductase (EC 1.1.1.27), encoded by spy:SPy_1151.

Genes: mpl:Mpal_1220, soz:Spy49_1606c, soz:Spy49_0455, spm:spyM18_1372, spb:M28_Spy0354, spi:MGAS10750_Spy0152, fia:NA23_01565, spm:spyM18_2225, soz:Spy49_1794, mbry:B1812_01580, soz:Spy49_1251, ank:AnaeK_3948, rch:RUM_11950, frx:F7310_00590, daa:AKL17_2636, spy:SPy_1642, spf:SpyM50747, spy:SPy_1151, mdv:C5Q96_00430

Subsystem: Cysteine and methionine metabolism